Fatty acid degradation - Pseudomonas aeruginosa PA1
KEGG pathway paep00071
Organism: Pseudomonas aeruginosa PA1 (Prokaryotes > Bacteria > other Gammaproteobacteria > Pseudomonas)
Projected from a reference pathway through KEGG orthologs, so not all of it need apply to this organism.
Class: Metabolism > Lipid metabolism

[beta-Oxidation (module M00087, complete in this genome)]
Step 1: Palmitoyl-CoA => trans-Hexadec-2-enoyl-CoA. Palmitoyl-CoA + FAD <=> trans-Hexadec-2-enoyl-CoA + FADH2 (R01279, EC 1.3.8.7, 1.3.8.8, 1.3.99.-). Catalysed by acyl-CoA dehydrogenase: PA1S_12885, PA1S_14610, PA1S_18350, PA1S_22045, PA1S_27005, PA1S_27085; long-chain-acyl-CoA dehydrogenase: PA1S_19965, PA1S_24075; acyl-CoA dehydrogenase: fadE (PA1S_11395).
Step 2: trans-Hexadec-2-enoyl-CoA <=> (S)-3-Hydroxyhexadecanoyl-CoA. (S)-3-Hydroxyhexadecanoyl-CoA <=> trans-Hexadec-2-enoyl-CoA + H2O (R04738, EC 4.2.1.17). Catalysed by enoyl-CoA hydratase: PA1S_07455, PA1S_17870; 3-hydroxyacyl-CoA dehydrogenase / enoyl-CoA hydratase / 3-hydroxybutyryl-CoA epimerase: PA1S_17320; 3-hydroxyacyl-CoA dehydrogenase / enoyl-CoA hydratase / 3-hydroxybutyryl-CoA epimerase / enoyl-CoA isomerase: fadB (PA1S_10320).
Step 3: (S)-3-Hydroxyhexadecanoyl-CoA <=> 3-Oxopalmitoyl-CoA. (S)-3-Hydroxyhexadecanoyl-CoA + NAD+ <=> 3-Oxopalmitoyl-CoA + NADH + H+ (R04737, EC 1.1.1.35). Catalysed by 3-hydroxyacyl-CoA dehydrogenase / enoyl-CoA hydratase / 3-hydroxybutyryl-CoA epimerase: PA1S_17320; 3-hydroxyacyl-CoA dehydrogenase / enoyl-CoA hydratase / 3-hydroxybutyryl-CoA epimerase / enoyl-CoA isomerase: fadB.
Step 4: 3-Oxopalmitoyl-CoA <=> Tetradecanoyl-CoA + Acetyl-CoA. Tetradecanoyl-CoA + Acetyl-CoA <=> CoA + 3-Oxopalmitoyl-CoA (R03991, EC 2.3.1.16). Catalysed by acetyl-CoA acyltransferase: PA1S_08045, fadA (PA1S_10325), PA1S_10700.
Step 5: Tetradecanoyl-CoA => trans-Tetradec-2-enoyl-CoA. Tetradecanoyl-CoA + FAD <=> trans-Tetradec-2-enoyl-CoA + FADH2 (R03990, EC 1.3.8.7, 1.3.8.8, 1.3.99.-). Catalysed by acyl-CoA dehydrogenase: PA1S_12885, PA1S_14610, PA1S_18350, PA1S_22045, PA1S_27005, PA1S_27085; long-chain-acyl-CoA dehydrogenase: PA1S_19965, PA1S_24075; acyl-CoA dehydrogenase: fadE.
Step 6: trans-Tetradec-2-enoyl-CoA <=> (S)-3-Hydroxytetradecanoyl-CoA. (S)-3-Hydroxytetradecanoyl-CoA <=> trans-Tetradec-2-enoyl-CoA + H2O (R04740, EC 4.2.1.17). Catalysed by enoyl-CoA hydratase: PA1S_07455, PA1S_17870; 3-hydroxyacyl-CoA dehydrogenase / enoyl-CoA hydratase / 3-hydroxybutyryl-CoA epimerase: PA1S_17320; 3-hydroxyacyl-CoA dehydrogenase / enoyl-CoA hydratase / 3-hydroxybutyryl-CoA epimerase / enoyl-CoA isomerase: fadB.
Step 7: (S)-3-Hydroxytetradecanoyl-CoA <=> 3-Oxotetradecanoyl-CoA. (S)-3-Hydroxytetradecanoyl-CoA + NAD+ <=> 3-Oxotetradecanoyl-CoA + NADH (R04739, EC 1.1.1.35). Catalysed by 3-hydroxyacyl-CoA dehydrogenase / enoyl-CoA hydratase / 3-hydroxybutyryl-CoA epimerase: PA1S_17320; 3-hydroxyacyl-CoA dehydrogenase / enoyl-CoA hydratase / 3-hydroxybutyryl-CoA epimerase / enoyl-CoA isomerase: fadB.
Step 8: 3-Oxotetradecanoyl-CoA <=> Lauroyl-CoA + Acetyl-CoA. Lauroyl-CoA + Acetyl-CoA <=> CoA + 3-Oxotetradecanoyl-CoA (R03858, EC 2.3.1.16). Catalysed by acetyl-CoA acyltransferase: PA1S_08045, fadA, PA1S_10700.
Step 9: Lauroyl-CoA => 2-trans-Dodecenoyl-CoA. Lauroyl-CoA + FAD <=> 2-trans-Dodecenoyl-CoA + FADH2 (R03857, EC 1.3.8.7, 1.3.8.8, 1.3.99.-). Catalysed by acyl-CoA dehydrogenase: PA1S_12885, PA1S_14610, PA1S_18350, PA1S_22045, PA1S_27005, PA1S_27085; long-chain-acyl-CoA dehydrogenase: PA1S_19965, PA1S_24075; acyl-CoA dehydrogenase: fadE.
Step 10: 2-trans-Dodecenoyl-CoA <=> (S)-3-Hydroxydodecanoyl-CoA. (S)-3-Hydroxydodecanoyl-CoA <=> 2-trans-Dodecenoyl-CoA + H2O (R04170, EC 4.2.1.17). Catalysed by enoyl-CoA hydratase: PA1S_07455, PA1S_17870; 3-hydroxyacyl-CoA dehydrogenase / enoyl-CoA hydratase / 3-hydroxybutyryl-CoA epimerase: PA1S_17320; 3-hydroxyacyl-CoA dehydrogenase / enoyl-CoA hydratase / 3-hydroxybutyryl-CoA epimerase / enoyl-CoA isomerase: fadB.
Step 11: (S)-3-Hydroxydodecanoyl-CoA <=> 3-Oxododecanoyl-CoA. (S)-3-Hydroxydodecanoyl-CoA + NAD+ <=> 3-Oxododecanoyl-CoA + NADH + H+ (R04741, EC 1.1.1.35). Catalysed by 3-hydroxyacyl-CoA dehydrogenase / enoyl-CoA hydratase / 3-hydroxybutyryl-CoA epimerase: PA1S_17320; 3-hydroxyacyl-CoA dehydrogenase / enoyl-CoA hydratase / 3-hydroxybutyryl-CoA epimerase / enoyl-CoA isomerase: fadB.
Step 12: 3-Oxododecanoyl-CoA <=> Decanoyl-CoA + Acetyl-CoA. Decanoyl-CoA + Acetyl-CoA <=> CoA + 3-Oxododecanoyl-CoA (R04742, EC 2.3.1.16). Catalysed by acetyl-CoA acyltransferase: PA1S_08045, fadA, PA1S_10700.
Step 13: Decanoyl-CoA => trans-Dec-2-enoyl-CoA. Decanoyl-CoA + FAD <=> trans-Dec-2-enoyl-CoA + FADH2 (R04754, EC 1.3.8.7, 1.3.8.8, 1.3.99.-). Catalysed by acyl-CoA dehydrogenase: PA1S_12885, PA1S_14610, PA1S_18350, PA1S_22045, PA1S_27005, PA1S_27085; long-chain-acyl-CoA dehydrogenase: PA1S_19965, PA1S_24075; acyl-CoA dehydrogenase: fadE.
Step 14: trans-Dec-2-enoyl-CoA <=> (S)-Hydroxydecanoyl-CoA. (S)-Hydroxydecanoyl-CoA <=> trans-Dec-2-enoyl-CoA + H2O (R04744, EC 4.2.1.17). Catalysed by enoyl-CoA hydratase: PA1S_07455, PA1S_17870; 3-hydroxyacyl-CoA dehydrogenase / enoyl-CoA hydratase / 3-hydroxybutyryl-CoA epimerase: PA1S_17320; 3-hydroxyacyl-CoA dehydrogenase / enoyl-CoA hydratase / 3-hydroxybutyryl-CoA epimerase / enoyl-CoA isomerase: fadB.
Step 15: (S)-Hydroxydecanoyl-CoA <=> 3-Oxodecanoyl-CoA. Reaction R04743. No gene is listed for this step.
Step 16: 3-Oxodecanoyl-CoA <=> Octanoyl-CoA + Acetyl-CoA. Octanoyl-CoA + Acetyl-CoA <=> CoA + 3-Oxodecanoyl-CoA (R03778, EC 2.3.1.16). Catalysed by acetyl-CoA acyltransferase: PA1S_08045, fadA, PA1S_10700.
Step 17: Octanoyl-CoA => trans-Oct-2-enoyl-CoA. Octanoyl-CoA + FAD <=> trans-Oct-2-enoyl-CoA + FADH2 (R03777, EC 1.3.8.7, 1.3.8.8, 1.3.99.-). Catalysed by acyl-CoA dehydrogenase: PA1S_12885, PA1S_14610, PA1S_18350, PA1S_22045, PA1S_27005, PA1S_27085; long-chain-acyl-CoA dehydrogenase: PA1S_19965, PA1S_24075; acyl-CoA dehydrogenase: fadE.
Step 18: trans-Oct-2-enoyl-CoA <=> (S)-3-Hydroxyoctanoyl-CoA. (S)-3-Hydroxyoctanoyl-CoA <=> trans-Oct-2-enoyl-CoA + H2O (R04746, EC 4.2.1.17). Catalysed by enoyl-CoA hydratase: PA1S_07455, PA1S_17870; 3-hydroxyacyl-CoA dehydrogenase / enoyl-CoA hydratase / 3-hydroxybutyryl-CoA epimerase: PA1S_17320; 3-hydroxyacyl-CoA dehydrogenase / enoyl-CoA hydratase / 3-hydroxybutyryl-CoA epimerase / enoyl-CoA isomerase: fadB.
Step 19: (S)-3-Hydroxyoctanoyl-CoA <=> 3-Oxooctanoyl-CoA. (S)-3-Hydroxyoctanoyl-CoA + NAD+ <=> 3-Oxooctanoyl-CoA + NADH + H+ (R04745, EC 1.1.1.35). Catalysed by 3-hydroxyacyl-CoA dehydrogenase / enoyl-CoA hydratase / 3-hydroxybutyryl-CoA epimerase: PA1S_17320; 3-hydroxyacyl-CoA dehydrogenase / enoyl-CoA hydratase / 3-hydroxybutyryl-CoA epimerase / enoyl-CoA isomerase: fadB.
Step 20: 3-Oxooctanoyl-CoA <=> Hexanoyl-CoA + Acetyl-CoA. Hexanoyl-CoA + Acetyl-CoA <=> CoA + 3-Oxooctanoyl-CoA (R04747, EC 2.3.1.16). Catalysed by acetyl-CoA acyltransferase: PA1S_08045, fadA, PA1S_10700.
Step 21: Hexanoyl-CoA => trans-Hex-2-enoyl-CoA. Hexanoyl-CoA + FAD <=> trans-Hex-2-enoyl-CoA + FADH2 (R04751, EC 1.3.8.1, 1.3.8.7, 1.3.8.8, 1.3.99.-). Catalysed by butyryl-CoA dehydrogenase: PA1S_12875; acyl-CoA dehydrogenase: PA1S_12885, PA1S_14610, PA1S_18350, PA1S_22045, PA1S_27005, PA1S_27085; long-chain-acyl-CoA dehydrogenase: PA1S_19965, PA1S_24075; acyl-CoA dehydrogenase: fadE.
Step 22: trans-Hex-2-enoyl-CoA <=> (S)-Hydroxyhexanoyl-CoA. (S)-Hydroxyhexanoyl-CoA <=> trans-Hex-2-enoyl-CoA + H2O (R04749, EC 4.2.1.17). Catalysed by enoyl-CoA hydratase: PA1S_07455, PA1S_17870; 3-hydroxyacyl-CoA dehydrogenase / enoyl-CoA hydratase / 3-hydroxybutyryl-CoA epimerase: PA1S_17320; 3-hydroxyacyl-CoA dehydrogenase / enoyl-CoA hydratase / 3-hydroxybutyryl-CoA epimerase / enoyl-CoA isomerase: fadB.
Step 23: (S)-Hydroxyhexanoyl-CoA <=> 3-Oxohexanoyl-CoA. (S)-Hydroxyhexanoyl-CoA + NAD+ <=> 3-Oxohexanoyl-CoA + NADH + H+ (R04748, EC 1.1.1.35). Catalysed by 3-hydroxyacyl-CoA dehydrogenase / enoyl-CoA hydratase / 3-hydroxybutyryl-CoA epimerase: PA1S_17320; 3-hydroxyacyl-CoA dehydrogenase / enoyl-CoA hydratase / 3-hydroxybutyryl-CoA epimerase / enoyl-CoA isomerase: fadB.
Step 24: 3-Oxohexanoyl-CoA <=> Butanoyl-CoA + Acetyl-CoA. Acetyl-CoA + Butanoyl-CoA <=> CoA + 3-Oxohexanoyl-CoA (R01177, EC 2.3.1.16, 2.3.1.9). Catalysed by acetyl-CoA C-acetyltransferase: PA1S_05205, PA1S_12870, PA1S_15690, PA1S_17325, PA1S_26000; acetyl-CoA acyltransferase: PA1S_08045, fadA, PA1S_10700.
Step 25: Butanoyl-CoA => Crotonoyl-CoA. Butanoyl-CoA + FAD <=> FADH2 + Crotonoyl-CoA (R01175, EC 1.3.8.1, 1.3.8.7, 1.3.99.-). Catalysed by butyryl-CoA dehydrogenase: PA1S_12875; acyl-CoA dehydrogenase: PA1S_12885, PA1S_14610, PA1S_18350, PA1S_22045, PA1S_27005, PA1S_27085; acyl-CoA dehydrogenase: fadE.
Step 26: Crotonoyl-CoA <=> (S)-3-Hydroxybutanoyl-CoA. (S)-3-Hydroxybutanoyl-CoA <=> Crotonoyl-CoA + H2O (R03026, EC 4.2.1.17). Catalysed by enoyl-CoA hydratase: PA1S_07455, PA1S_17870; 3-hydroxyacyl-CoA dehydrogenase / enoyl-CoA hydratase / 3-hydroxybutyryl-CoA epimerase: PA1S_17320; 3-hydroxyacyl-CoA dehydrogenase / enoyl-CoA hydratase / 3-hydroxybutyryl-CoA epimerase / enoyl-CoA isomerase: fadB.
Step 27: (S)-3-Hydroxybutanoyl-CoA <=> Acetoacetyl-CoA. (S)-3-Hydroxybutanoyl-CoA + NAD+ <=> Acetoacetyl-CoA + NADH + H+ (R01975, EC 1.1.1.35). Catalysed by 3-hydroxyacyl-CoA dehydrogenase / enoyl-CoA hydratase / 3-hydroxybutyryl-CoA epimerase: PA1S_17320; 3-hydroxyacyl-CoA dehydrogenase / enoyl-CoA hydratase / 3-hydroxybutyryl-CoA epimerase / enoyl-CoA isomerase: fadB.
Step 28: Acetoacetyl-CoA <=> Acetyl-CoA. 2 Acetyl-CoA <=> CoA + Acetoacetyl-CoA (R00238, EC 2.3.1.16, 2.3.1.9). Catalysed by acetyl-CoA C-acetyltransferase: PA1S_05205, PA1S_12870, PA1S_15690, PA1S_17325, PA1S_26000; acetyl-CoA acyltransferase: PA1S_08045, fadA, PA1S_10700.

[Further reactions]
Hexadecanoic acid <=> Palmitoyl-CoA. ATP + Hexadecanoic acid + CoA <=> AMP + Palmitoyl-CoA + Diphosphate (R01280, EC 6.2.1.3). Catalysed by long-chain-fatty-acid---CoA ligase: PA1S_08855, PA1S_08860, PA1S_17930.
(S)-3-Hydroxybutanoyl-CoA <=> (R)-3-Hydroxybutanoyl-CoA (R03276, EC 5.1.2.3). Catalysed by 3-hydroxyacyl-CoA dehydrogenase / enoyl-CoA hydratase / 3-hydroxybutyryl-CoA epimerase: PA1S_17320; 3-hydroxyacyl-CoA dehydrogenase / enoyl-CoA hydratase / 3-hydroxybutyryl-CoA epimerase / enoyl-CoA isomerase: fadB.
Glutaryl-CoA => Crotonoyl-CoA. Glutaryl-CoA + FAD <=> FADH2 + Crotonoyl-CoA + CO2 (R02487, EC 1.3.8.6). Catalysed by glutaryl-CoA dehydrogenase: PA1S_02260.
cis,cis-3,6-Dodecadienoyl-CoA <=> trans,cis-Lauro-2,6-dienoyl-CoA (R04756, EC 5.3.3.8). Catalysed by 3-hydroxyacyl-CoA dehydrogenase / enoyl-CoA hydratase / 3-hydroxybutyryl-CoA epimerase / enoyl-CoA isomerase: fadB.
Primary alcohol <=> Aldehyde. Primary alcohol + NAD+ <=> Aldehyde + NADH + H+ (R00623, EC 1.1.1.1). Catalysed by S-(hydroxymethyl)glutathione dehydrogenase / alcohol dehydrogenase: PA1S_07265; alcohol dehydrogenase, propanol-preferring: PA1S_29315.
Aldehyde <=> Fatty acid. Aldehyde + NAD+ + H2O <=> Fatty acid + NADH + H+ (R00631, EC 1.2.1.3). Catalysed by aldehyde dehydrogenase (NAD+): PA1S_26595.
Fatty acid => omega-Hydroxy fatty acid. Fatty acid + Oxygen + 2 Reduced rubredoxin + 2 H+ <=> omega-Hydroxy fatty acid + 2 Oxidized rubredoxin + H2O (R01347, EC 1.14.15.3). Catalysed by alkane 1-monooxygenase: PA1S_12750, PA1S_18400.
Oxidized rubredoxin => Reduced rubredoxin. 2 Reduced rubredoxin + NAD+ + H+ <=> 2 Oxidized rubredoxin + NADH (R02000, EC 1.18.1.1). Catalysed by rubredoxin---NAD+ reductase: PA1S_28900.
Reduced rubredoxin + Alkane => Primary alcohol + Oxidized rubredoxin. Alkane + 2 Reduced rubredoxin + Oxygen + 2 H+ <=> 2 Oxidized rubredoxin + Primary alcohol + H2O (R02281, EC 1.14.15.3). Catalysed by alkane 1-monooxygenase: PA1S_12750, PA1S_18400.

[Modules complete in this genome]
beta-Oxidation, acyl-CoA synthesis (M00086)
beta-Oxidation (M00087)
